One subsystem of EMBL GEMs Sphingobium amiense NBRC 102518, a genome-scale metabolic model of Sphingobium amiense NBRC 102518: 5 reactions and 2 genes.
The model file names no subsystems; reactions are grouped by the subsystem or pathway that their identifiers have in BiGG, VMH, KEGG or MetaCyc, so a group may be only a fragment of its pathway.

1. Acetyl CoA C acyltransferase  decanoyl CoA, EC 2.3.1.16
   Acetyl-CoA + Decanoyl CoA <=> 3-Oxododecanoyl-CoA + Coenzyme A  (cytosol)

2. Acetyl CoA C acyltransferase  dodecanoyl CoA
   Acetyl-CoA + Dodecanoyl CoA n C120CoA <=> 3-Oxotetradecanoyl-CoA + Coenzyme A  (cytosol)

3. Acyl CoA dehydrogenase  2 methylbutnoyl CoA, EC 1.3.99.2
   O2 + 2 2-Methylbutanoyl-CoA => 2 H2O + 2 Trans-2-Methylbut-2-enoyl-CoA  (cytosol)
   Genes: WP_066696126.1

4. Acyl CoA dehydrogenase  decanoyl CoA, EC 1.1.1, 1.3.99.3
   Nicotinamide adenine dinucleotide + Decanoyl CoA <=> Trans-Dec-2-enoyl-CoA + H+ + Nicotinamide adenine dinucleotide - reduced  (cytosol)
   Genes: WP_066696126.1 or WP_066700704.1

5. Acyl CoA dehydrogenase  dodecanoyl CoA
   Nicotinamide adenine dinucleotide + Dodecanoyl CoA n C120CoA <=> H+ + Nicotinamide adenine dinucleotide - reduced + Trans Dodec 2 enoyl CoA  (cytosol)
   Genes: WP_066696126.1 or WP_066700704.1

Genes: WP_066696126.1, WP_066700704.1

Subsystem: Lipids